A KEGG organism pathway
Organism: Stenotrophomonas aracearum (Prokaryotes > Bacteria > other Gammaproteobacteria > Stenotrophomonas)
The steps and any description are KEGG's general ones. This genome's genes are matched to them by orthology.
Only part of this genome's gene assignments is listed here. (part 2 of 2)

## Further reactions
  Acyl-carrier protein + Malonyl-CoA <=> Malonyl-[acyl-carrier protein]. Malonyl-CoA + Acyl-carrier protein <=> CoA + Malonyl-[acyl-carrier protein] (R01626, EC 2.3.1.39). Catalysed by [acyl-carrier-protein] S-malonyltransferase: fabD (PDM28_04840).
  Acetyl-CoA <=> Malonyl-CoA. ATP + Acetyl-CoA + HCO3- <=> ADP + Orthophosphate + Malonyl-CoA (R00742, EC 6.4.1.2). Catalysed by acetyl-CoA carboxylase, biotin carboxylase subunit: accC (PDM28_17170); acetyl-CoA carboxylase carboxyl transferase subunit beta: accD (PDM28_13210); acetyl-CoA carboxylase biotin carboxyl carrier protein: accB (PDM28_17165).
  Acetate <=> Acetyl-CoA. ATP + Acetate + CoA <=> AMP + Diphosphate + Acetyl-CoA (R00235, EC 6.2.1.1). Catalysed by acetyl-CoA synthetase: acs (PDM28_18860).
  cis-beta-D-Glucosyl-2-hydroxycinnamate <=> cis-2-Hydroxycinnamate. cis-beta-D-Glucosyl-2-hydroxycinnamate + H2O <=> cis-2-Hydroxycinnamate + D-Glucose (R04998, EC 3.2.1.21). Catalysed by beta-glucosidase: PDM28_10025, PDM28_17280.
  Malonyl-CoA <=> Dodecanoyl-[acyl-carrier protein]. Malonyl-CoA + Acetyl-CoA <=> Dodecanoyl-[acyl-carrier protein] (R11671). Catalysed by 3-oxoacyl-[acyl-carrier protein] reductase: fabG (PDM28_04845), PDM28_18110; [acyl-carrier-protein] S-malonyltransferase: fabD.
  Pyruvate <=> Phosphoenolpyruvate. ATP + Pyruvate + H2O <=> AMP + Phosphoenolpyruvate + Orthophosphate (R00199, EC 2.7.9.2). Catalysed by pyruvate, water dikinase: ppsA (PDM28_11145).
  Pyruvate <=> Phosphoenolpyruvate. ATP + Pyruvate <=> ADP + Phosphoenolpyruvate (R00200, EC 2.7.1.40). Catalysed by pyruvate kinase: pyk (PDM28_15090).
  Pyruvate <=> Acetyl-CoA. Pyruvate + CoA + NAD+ <=> Acetyl-CoA + CO2 + NADH + H+ (R00209, EC 1.2.1.104). Catalysed by pyruvate dehydrogenase E1 component: aceE (PDM28_02295); dihydrolipoyl dehydrogenase: lpdA; pyruvate dehydrogenase E2 component (dihydrolipoyllysine-residue acetyltransferase): aceF (PDM28_16495).
  Sinapyl alcohol <=> Syringyl lignin (R03919, EC 1.11.1.21). Catalysed by catalase-peroxidase: katG (PDM28_06020).
  Coniferyl alcohol <=> Guaiacyl lignin (R02596, EC 1.11.1.21). Catalysed by catalase-peroxidase: katG.
  4-Coumaryl alcohol <=> p-Hydroxyphenyl lignin (R04007, EC 1.11.1.21). Catalysed by catalase-peroxidase: katG.
  Dimethylallyl diphosphate <=> tRNA containing 6-isopentenyladenosine. Dimethylallyl diphosphate + tRNA adenine <=> Diphosphate + tRNA containing 6-isopentenyladenosine (R01122, EC 2.5.1.75). Catalysed by tRNA dimethylallyltransferase: miaA (PDM28_07290).
  Dimethylallyl diphosphate <=> 1-Hydroxy-2-methyl-2-butenyl 4-diphosphate. Dimethylallyl diphosphate + 2 Oxidized ferredoxin + H2O <=> 1-Hydroxy-2-methyl-2-butenyl 4-diphosphate + 2 Reduced ferredoxin + 2 H+ (R08210, EC 1.17.7.4). Catalysed by 4-hydroxy-3-methylbut-2-en-1-yl diphosphate reductase: ispH.
  Menaquinone <=> Menaquinol. Menaquinone + H+ + NADH <=> Menaquinol + NAD+ (R02964, EC 1.6.5.2). Catalysed by NAD(P)H dehydrogenase (quinone): wrbA (PDM28_03815).
  Isochorismate <=> (2S,3S)-2,3-Dihydro-2,3-dihydroxybenzoate. Isochorismate + H2O <=> (2S,3S)-2,3-Dihydro-2,3-dihydroxybenzoate + Pyruvate (R03037, EC 3.3.2.1). Catalysed by bifunctional isochorismate lyase / aryl carrier protein: PDM28_10515.
  2,3-Dihydroxybenzoate <=> Enterochelin. 6 ATP + 3 2,3-Dihydroxybenzoate + 3 L-Serine <=> Enterochelin + 6 AMP + 6 Diphosphate (R07644, EC 6.3.2.14). Catalysed by bifunctional isochorismate lyase / aryl carrier protein: PDM28_10515.
  Phylloquinol <=> Phylloquinone. Phylloquinone + NADH + H+ <=> Phylloquinol + NAD+ (R03816, EC 1.6.5.2). Catalysed by NAD(P)H dehydrogenase (quinone): wrbA.
  L-Valine <=> 3-Methyl-2-oxobutanoic acid. L-Valine + H2O + NAD+ <=> 3-Methyl-2-oxobutanoic acid + Ammonia + NADH + H+ (R01434, EC 1.4.1.9). Catalysed by leucine dehydrogenase: PDM28_13835.
  L-Isoleucine <=> (S)-3-Methyl-2-oxopentanoic acid. L-Isoleucine + NAD+ + H2O <=> (S)-3-Methyl-2-oxopentanoic acid + Ammonia + NADH + H+ (R02196, EC 1.4.1.9). Catalysed by leucine dehydrogenase: PDM28_13835.
  2-Oxoglutarate <=> Succinyl-CoA. 2-Oxoglutarate + CoA + NAD+ <=> Succinyl-CoA + CO2 + NADH + H+ (R08549, EC 1.2.1.105). Catalysed by dihydrolipoyl dehydrogenase: lpdA; 2-oxoglutarate dehydrogenase E2 component (dihydrolipoamide succinyltransferase): sucB (PDM28_12135).
  L-Glutamate <=> 2-Oxoglutarate. 2 L-Glutamate + NADP+ <=> L-Glutamine + 2-Oxoglutarate + NADPH + H+ (R00114, EC 1.4.1.13). Catalysed by glutamate synthase (NADPH) large chain: gltB (PDM28_00675).
  L-Glutamate <=> L-Glutamyl 5-phosphate. ATP + L-Glutamate <=> ADP + L-Glutamyl 5-phosphate (R00239, EC 2.7.2.11). Catalysed by glutamate 5-kinase: proB (PDM28_12580).
  Uroporphyrinogen I <=> Coproporphyrinogen I. Uroporphyrinogen I <=> Coproporphyrinogen I + 4 CO2 (R04972, EC 4.1.1.37). Catalysed by uroporphyrinogen decarboxylase: hemE.
  Heme <=> Heme O. Heme + H2O + trans,trans-Farnesyl diphosphate <=> Heme O + Diphosphate (R07411, EC 2.5.1.141). Catalysed by heme o synthase: cyoE (PDM28_02080).
  3-Phospho-D-glycerate <=> 3-Phosphonooxypyruvate. 3-Phospho-D-glycerate + NAD+ <=> 3-Phosphonooxypyruvate + NADH + H+ (R01513, EC 1.1.1.95). Catalysed by D-3-phosphoglycerate dehydrogenase / 2-oxoglutarate reductase: serA (PDM28_08375).
  L-Serine <=> Pyruvate. L-Serine <=> Pyruvate + Ammonia (R00220, EC 4.3.1.19). Catalysed by threonine dehydratase: PDM28_18125.
  O-Phospho-L-serine <=> 3-Phosphonooxypyruvate. O-Phospho-L-serine + 2-Oxoglutarate <=> 3-Phosphonooxypyruvate + L-Glutamate (R04173, EC 2.6.1.52). Catalysed by phosphoserine aminotransferase: serC (PDM28_11675).
  2-(2'-Methylthio)ethylmalic acid <=> 3-(2'-Methylthio)ethylmalic acid (R08620, EC 4.2.1.170). Catalysed by 3-isopropylmalate/(R)-2-methylmalate dehydratase large subunit: leuC.
  2-Oxo-5-methylthiopentanoic acid <=> Homomethionine. 2-Oxo-5-methylthiopentanoic acid + L-Amino acid <=> Homomethionine + 2-Oxo acid (R08622, EC 2.6.1.-). Catalysed by branched-chain amino acid aminotransferase: PDM28_03795.
  L-Homocysteine <=> L-Methionine. 5-Methyltetrahydropteroyltri-L-glutamate + L-Homocysteine <=> Tetrahydropteroyltri-L-glutamate + L-Methionine (R04405, EC 2.1.1.14). Catalysed by 5-methyltetrahydropteroyltriglutamate--homocysteine methyltransferase: metE (PDM28_01440).
  2-Phospho-D-glycerate <=> Phosphoenolpyruvate. 2-Phospho-D-glycerate <=> Phosphoenolpyruvate + H2O (R00658, EC 4.2.1.11). Catalysed by enolase 1/2/3: eno (PDM28_07210).
  2-Phospho-D-glycerate <=> 3-Phospho-D-glycerate (R01518, EC 5.4.2.11). Catalysed by 2,3-bisphosphoglycerate-dependent phosphoglycerate mutase: gpmA (PDM28_06110).
  Ammonia <=> L-Glutamine. L-Glutamine + H2O <=> L-Glutamate + Ammonia (R00256, EC 6.3.5.5). Catalysed by carbamoyl-phosphate synthase large subunit: carB; carbamoyl-phosphate synthase small subunit: carA.
  L-Proline <=> (S)-1-Pyrroline-5-carboxylate. L-Proline + NAD+ <=> (S)-1-Pyrroline-5-carboxylate + NADH + H+ (R01248, EC 1.5.1.2). Catalysed by pyrroline-5-carboxylate reductase: proC (PDM28_04995).
  L-Proline <=> (S)-1-Pyrroline-5-carboxylate. L-Proline + NADP+ <=> (S)-1-Pyrroline-5-carboxylate + NADPH + H+ (R01251, EC 1.5.1.2). Catalysed by pyrroline-5-carboxylate reductase: proC.
  L-Proline <=> (S)-1-Pyrroline-5-carboxylate. L-Proline + Quinone <=> (S)-1-Pyrroline-5-carboxylate + Hydroquinone (R01253, EC 1.5.5.2). Catalysed by RHH-type transcriptional regulator, proline utilization regulon repressor / proline dehydrogenase / delta 1-pyrroline-5-carboxylate dehydrogenase: putA (PDM28_02030).
  ATP + Glycerol <=> ADP + sn-Glycerol 3-phosphate (R00847, EC 2.7.1.30). Catalysed by glycerol kinase: glpK (PDM28_16515).
  Phosphatidylserine <=> Phosphatidylethanolamine. Phosphatidylserine <=> Phosphatidylethanolamine + CO2 (R02055, EC 4.1.1.65). Catalysed by phosphatidylserine decarboxylase: asd (PDM28_13275).
  Phosphatidylcholine <=> (9Z,12Z,15Z)-Octadecatrienoic acid. Phosphatidylcholine + H2O <=> 1-Acyl-sn-glycero-3-phosphocholine + (9Z,12Z,15Z)-Octadecatrienoic acid (R07859, EC 3.1.1.4). Catalysed by phospholipase A1/A2: PDM28_12210.
  Phosphatidylcholine <=> (9Z,12Z,15Z)-Octadecatrienoic acid. Phosphatidylcholine + H2O <=> 2-Acyl-sn-glycero-3-phosphocholine + (9Z,12Z,15Z)-Octadecatrienoic acid (R07860, EC 3.1.1.32). Catalysed by phospholipase A1/A2: PDM28_12210.
  ADP <=> ATP. ATP + NDP <=> ADP + Nucleoside triphosphate (R00331, EC 2.7.4.6). Catalysed by nucleoside-diphosphate kinase: ndk (PDM28_08065).
  N-Acetyl-L-glutamate 5-semialdehyde <=> N-Acetyl-L-glutamate 5-phosphate. N-Acetyl-L-glutamate 5-semialdehyde + Orthophosphate + NADP+ <=> N-Acetyl-L-glutamate 5-phosphate + NADPH + H+ (R03443, EC 1.2.1.38). Catalysed by N-acetyl-gamma-glutamyl-phosphate reductase: argC (PDM28_12595).
  S-Adenosylmethioninamine + Putrescine <=> Spermidine. S-Adenosylmethioninamine + Putrescine <=> 5'-Methylthioadenosine + Spermidine (R01920, EC 2.5.1.16). Catalysed by spermidine synthase: speE (PDM28_17755).
  sn-Glycerol 3-phosphate <=> Glycerone phosphate. sn-Glycerol 3-phosphate + FAD <=> Glycerone phosphate + FADH2 (R00848, EC 1.1.5.3). Catalysed by glycerol-3-phosphate dehydrogenase: glpD (PDM28_16510).
  sn-Glycerol 3-phosphate <=> 1-Acyl-sn-glycerol 3-phosphate. sn-Glycerol 3-phosphate + Acyl-CoA <=> 1-Acyl-sn-glycerol 3-phosphate + CoA (R00851, EC 2.3.1.15). Catalysed by glycerol-3-phosphate O-acyltransferase: plsB (PDM28_00640).
  D-Ribulose 5-phosphate <=> D-Xylulose 5-phosphate (R01529, EC 5.1.3.1). Catalysed by ribulose-phosphate 3-epimerase: rpe (PDM28_17560).
  2-Polyprenyl-6-methoxyphenol <=> 2-Polyprenyl-6-methoxy-1,4-benzoquinone. 2-Polyprenyl-6-methoxyphenol + Oxygen <=> 2-Polyprenyl-6-methoxy-1,4-benzoquinone + H2O (R08773, EC 1.14.13.-). Catalysed by 2-octaprenyl-6-methoxyphenol hydroxylase: ubiH.
  2-Polyprenyl-6-methoxy-1,4-benzoquinone <=> 2-Polyprenyl-3-methyl-6-methoxy-1,4-benzoquinone. 2-Polyprenyl-6-methoxy-1,4-benzoquinone + S-Adenosyl-L-methionine <=> 2-Polyprenyl-3-methyl-6-methoxy-1,4-benzoquinone + S-Adenosyl-L-homocysteine (R08774). Catalysed by demethylmenaquinone methyltransferase / 2-methoxy-6-polyprenyl-1,4-benzoquinol methylase: ubiE.
  2-Polyprenyl-3-methyl-6-methoxy-1,4-benzoquinone <=> 2-Polyprenyl-3-methyl-5-hydroxy-6-methoxy-1,4-benzoquinone. 2-Polyprenyl-3-methyl-6-methoxy-1,4-benzoquinone + Reduced acceptor + Oxygen <=> 2-Polyprenyl-3-methyl-5-hydroxy-6-methoxy-1,4-benzoquinone + Acceptor + H2O (R08775, EC 1.14.13.-). Catalysed by 3-demethoxyubiquinol 3-hydroxylase: coq7.
  D-Fructose 6-phosphate <=> D-Fructose 1,6-bisphosphate. ATP + D-Fructose 6-phosphate <=> ADP + D-Fructose 1,6-bisphosphate (R00756, EC 2.7.1.11). Catalysed by ATP-dependent phosphofructokinase / diphosphate-dependent phosphofructokinase: PDM28_15455.
  D-Glyceraldehyde 3-phosphate <=> Glycerone phosphate (R01015, EC 5.3.1.1). Catalysed by triosephosphate isomerase (TIM): tpiA (PDM28_13185).
  D-Glyceraldehyde 3-phosphate <=> 3-Phospho-D-glyceroyl phosphate. D-Glyceraldehyde 3-phosphate + Orthophosphate + NAD+ <=> 3-Phospho-D-glyceroyl phosphate + NADH + H+ (R01061, EC 1.2.1.12). Catalysed by glyceraldehyde 3-phosphate dehydrogenase (phosphorylating): gap (PDM28_15110).
  D-Glyceraldehyde 3-phosphate + D-Fructose 6-phosphate <=> D-Erythrose 4-phosphate + D-Xylulose 5-phosphate. D-Fructose 6-phosphate + D-Glyceraldehyde 3-phosphate <=> D-Erythrose 4-phosphate + D-Xylulose 5-phosphate (R01067, EC 2.2.1.1). Catalysed by transketolase: tkt (PDM28_15150).
  D-Glyceraldehyde 3-phosphate + Sedoheptulose 7-phosphate <=> D-Xylulose 5-phosphate + D-Ribose 5-phosphate. Sedoheptulose 7-phosphate + D-Glyceraldehyde 3-phosphate <=> D-Ribose 5-phosphate + D-Xylulose 5-phosphate (R01641, EC 2.2.1.1). Catalysed by transketolase: tkt.
  D-Ribose 5-phosphate <=> D-Ribulose 5-phosphate (R01056, EC 5.3.1.6). Catalysed by ribose 5-phosphate isomerase A: rpiA (PDM28_15365).
  D-Fructose 6-phosphate <=> D-Fructose 1,6-bisphosphate. D-Fructose 1,6-bisphosphate + H2O <=> D-Fructose 6-phosphate + Orthophosphate (R00762, EC 3.1.3.11). Catalysed by fructose-1,6-bisphosphatase I: PDM28_00385.
  D-Fructose 6-phosphate <=> D-Fructose 1,6-bisphosphate. Diphosphate + D-Fructose 6-phosphate <=> Orthophosphate + D-Fructose 1,6-bisphosphate (R00764, EC 2.7.1.90). Catalysed by ATP-dependent phosphofructokinase / diphosphate-dependent phosphofructokinase: PDM28_15455.
  2-Oxoadipate <=> Glutaryl-CoA. 2-Oxoadipate + CoA + NAD+ <=> Glutaryl-CoA + CO2 + NADH + H+ (R01933, EC 1.2.1.-). Catalysed by dihydrolipoyl dehydrogenase: lpdA; 2-oxoglutarate dehydrogenase E2 component (dihydrolipoamide succinyltransferase): sucB.
  Indole <=> L-Tryptophan. L-Serine + Indole <=> L-Tryptophan + H2O (R00674, EC 4.2.1.20). Catalysed by tryptophan synthase alpha chain: trpA.
  S-Adenosyl-L-methionine <=> S-Adenosylmethioninamine. S-Adenosyl-L-methionine + H+ <=> S-Adenosylmethioninamine + CO2 (R00178, EC 4.1.1.50). Catalysed by S-adenosylmethionine decarboxylase: speD (PDM28_17500).
  L-Arginine <=> Urea + L-Ornithine. L-Arginine + H2O <=> L-Ornithine + Urea (R00551, EC 3.5.3.1). Catalysed by arginase: rocF (PDM28_01635).
  L-Arginine <=> L-Citrulline. L-Arginine + H2O <=> L-Citrulline + Ammonia (R00552, EC 3.5.3.6). Catalysed by arginine deiminase: arcA (PDM28_09225).
  L-Arginine <=> Agmatine. L-Arginine <=> Agmatine + CO2 (R00566, EC 4.1.1.19). Catalysed by arginine decarboxylase: PDM28_10965; arginine decarboxylase: speA (PDM28_17750).
  (S)-Malate <=> Oxaloacetate. (S)-Malate + Quinone <=> Oxaloacetate + Hydroquinone (R00361, EC 1.1.5.4). Catalysed by malate dehydrogenase (quinone): mqo (PDM28_05645).
  D-Glucose 1-phosphate <=> alpha-D-Glucose 6-phosphate (R00959, EC 5.4.2.2). Catalysed by phosphomannomutase / phosphoglucomutase: PDM28_01885.
  alpha-D-Glucose 6-phosphate <=> beta-D-Glucose 6-phosphate (R02739, EC 5.1.3.15, 5.3.1.9). Catalysed by glucose-6-phosphate 1-epimerase: PDM28_19060; glucose-6-phosphate isomerase: pgi (PDM28_07455).
  beta-D-Glucose 6-phosphate <=> D-Glucono-1,5-lactone 6-phosphate. beta-D-Glucose 6-phosphate + NADP+ <=> D-Glucono-1,5-lactone 6-phosphate + NADPH + H+ (R02736, EC 1.1.1.363, 1.1.1.49). Catalysed by glucose-6-phosphate 1-dehydrogenase: zwf (PDM28_07505).
  D-Glucono-1,5-lactone 6-phosphate <=> 6-Phospho-D-gluconate. D-Glucono-1,5-lactone 6-phosphate + H2O <=> 6-Phospho-D-gluconate (R02035, EC 3.1.1.31). Catalysed by 6-phosphogluconolactonase: pgl (PDM28_07495).
  6-Phospho-D-gluconate <=> D-Ribulose 5-phosphate. 6-Phospho-D-gluconate + NADP+ <=> D-Ribulose 5-phosphate + CO2 + NADPH + H+ (R01528, EC 1.1.1.44). Catalysed by 6-phosphogluconate dehydrogenase: gnd (PDM28_16125).
  6-Phospho-D-gluconate <=> D-Ribulose 5-phosphate. 6-Phospho-D-gluconate + NAD+ <=> D-Ribulose 5-phosphate + CO2 + NADH + H+ (R10221, EC 1.1.1.343). Catalysed by 6-phosphogluconate dehydrogenase: gnd.
  beta-D-Glucose 6-phosphate <=> D-Glucono-1,5-lactone 6-phosphate. beta-D-Glucose 6-phosphate + NAD+ <=> D-Glucono-1,5-lactone 6-phosphate + NADH + H+ (R10907, EC 1.1.1.363). Catalysed by glucose-6-phosphate 1-dehydrogenase: zwf.
  alpha-D-Glucose 6-phosphate <=> beta-D-Fructose 6-phosphate (R02740, EC 5.3.1.9). Catalysed by glucose-6-phosphate isomerase: pgi.
  alpha-D-Glucose 6-phosphate <=> D-Fructose 6-phosphate (R13199, EC 5.3.1.9). Catalysed by glucose-6-phosphate isomerase: pgi.
  D-Glucose 1-phosphate <=> D-Glucose 6-phosphate (R08639, EC 5.4.2.2). Catalysed by phosphomannomutase / phosphoglucomutase: PDM28_01885.
  D-Glucose 6-phosphate <=> D-Glucose. ATP + D-Glucose <=> ADP + D-Glucose 6-phosphate (R00299, EC 2.7.1.2). Catalysed by glucokinase: glk (PDM28_07500).
  D-Glucose 6-phosphate <=> D-Fructose 6-phosphate (R00771, EC 5.3.1.9). Catalysed by glucose-6-phosphate isomerase: pgi.
  1D-myo-Inositol 3-phosphate <=> myo-Inositol. 1D-myo-Inositol 3-phosphate + H2O <=> myo-Inositol + Orthophosphate (R01187, EC 3.1.3.25). Catalysed by myo-inositol-1(or 4)-monophosphatase: PDM28_12705.
  alpha,alpha-Trehalose <=> D-Glucose. alpha,alpha-Trehalose + H2O <=> 2 D-Glucose (R00010, EC 3.2.1.28). Catalysed by alpha,alpha-trehalase: treA (PDM28_05890).
  L-Homoserine <=> O-Succinyl-L-homoserine. Succinyl-CoA + L-Homoserine <=> CoA + O-Succinyl-L-homoserine (R01777, EC 2.3.1.46). Catalysed by homoserine O-acetyltransferase/O-succinyltransferase: PDM28_12480.
  Succinate <=> Succinyl-CoA. ATP + Succinate + CoA <=> ADP + Orthophosphate + Succinyl-CoA (R00405, EC 6.2.1.5). Catalysed by succinyl-CoA synthetase alpha subunit: sucD (PDM28_14830); succinyl-CoA synthetase beta subunit: sucC (PDM28_14835).
  Succinate <=> Fumarate. Quinone + Succinate <=> Hydroquinone + Fumarate (R02164, EC 1.3.5.1). Catalysed by succinate dehydrogenase flavoprotein subunit: sdhA (PDM28_07535); succinate dehydrogenase iron-sulfur subunit: PDM28_07540; succinate dehydrogenase cytochrome b subunit: sdhC (PDM28_07525); succinate dehydrogenase membrane anchor subunit: sdhD (PDM28_07530).
  L-Threonine <=> Glycine. L-Threonine <=> Glycine + Acetaldehyde (R00751, EC 4.1.2.48). Catalysed by threonine aldolase: ltaE (PDM28_09950).
  L-Threonine <=> 2-Oxobutanoate. L-Threonine <=> 2-Oxobutanoate + Ammonia (R00996, EC 4.3.1.19). Catalysed by threonine dehydratase: PDM28_18125.
  Penicillin <=> Penicilloic acid. Penicillin + H2O <=> Penicilloic acid (R06363, EC 3.5.2.6). Catalysed by beta-lactamase class A: blaL2 (PDM28_14720).
  Fe-coproporphyrin III <=> Coproporphyrin III. Fe-coproporphyrin III + 2 H+ <=> Coproporphyrin III + Fe2+ (R11329, EC 4.99.1.9). Catalysed by protoporphyrin/coproporphyrin ferrochelatase: hemH.
  Aminofructose 6-phosphate <=> Iminoerythrose 4-phosphate. Aminofructose 6-phosphate + D-Ribose 5-phosphate <=> Iminoerythrose 4-phosphate + Sedoheptulose 7-phosphate (R06590, EC 2.2.1.1). Catalysed by transketolase: tkt.
  IMP <=> 1-(5'-Phosphoribosyl)-5-formamido-4-imidazolecarboxamide. IMP + H2O <=> 1-(5'-Phosphoribosyl)-5-formamido-4-imidazolecarboxamide (R01127, EC 3.5.4.10). Catalysed by phosphoribosylaminoimidazolecarboxamide formyltransferase / IMP cyclohydrolase: purH (PDM28_17205).
  IMP <=> Xanthosine 5'-phosphate. IMP + NAD+ + H2O <=> Xanthosine 5'-phosphate + NADH + H+ (R01130, EC 1.1.1.205). Catalysed by IMP dehydrogenase: guaB (PDM28_08115).
  Xanthosine 5'-phosphate <=> Xanthine. Xanthosine 5'-phosphate + Diphosphate <=> Xanthine + 5-Phospho-alpha-D-ribose 1-diphosphate (R02142, EC 2.4.2.8). Catalysed by hypoxanthine phosphoribosyltransferase: PDM28_13900.
  Xanthosine 5'-phosphate <=> Xanthosine. Xanthosine 5'-phosphate + H2O <=> Xanthosine + Orthophosphate (R02719, EC 3.1.3.5). Catalysed by 5'/3'-nucleotidase: surE (PDM28_07240).
  L-Asparagine <=> L-Aspartate. L-Asparagine + H2O <=> L-Aspartate + Ammonia (R00485, EC 3.5.1.1). Catalysed by L-asparaginase / beta-aspartyl-peptidase: PDM28_03895.
  L-Asparagine <=> L-Aspartate. ATP + L-Aspartate + L-Glutamine + H2O <=> AMP + Diphosphate + L-Asparagine + L-Glutamate (R00578, EC 6.3.5.4). Catalysed by asparagine synthase (glutamine-hydrolysing): asnB (PDM28_06500), asnB (PDM28_12160).
  Ethanol <=> Acetaldehyde. Ethanol + NADP+ <=> Acetaldehyde + NADPH + H+ (R00746, EC 1.1.1.2). Catalysed by alcohol dehydrogenase (NADP+): PDM28_15910.
  5-Phosphoribosylamine <=> 5-Phospho-alpha-D-ribose 1-diphosphate. 5-Phosphoribosylamine + Diphosphate + L-Glutamate <=> L-Glutamine + 5-Phospho-alpha-D-ribose 1-diphosphate + H2O (R01072, EC 2.4.2.14). Catalysed by amidophosphoribosyltransferase: purF (PDM28_04255).
  L-Leucine <=> 4-Methyl-2-oxopentanoate. L-Leucine + H2O + NAD+ <=> 4-Methyl-2-oxopentanoate + Ammonia + NADH + H+ (R01088, EC 1.4.1.9). Catalysed by leucine dehydrogenase: PDM28_13835.
  L-Leucine <=> 4-Methyl-2-oxopentanoate. L-Leucine + 2-Oxoglutarate <=> 4-Methyl-2-oxopentanoate + L-Glutamate (R01090, EC 2.6.1.42). Catalysed by branched-chain amino acid aminotransferase: PDM28_03795.
  beta-D-Glucose <=> beta-D-Glucose 6-phosphate. ATP + beta-D-Glucose <=> ADP + beta-D-Glucose 6-phosphate (R01600, EC 2.7.1.2). Catalysed by glucokinase: glk.
  alpha-D-Glucose <=> alpha-D-Glucose 6-phosphate. ATP + alpha-D-Glucose <=> ADP + alpha-D-Glucose 6-phosphate (R01786, EC 2.7.1.2). Catalysed by glucokinase: glk.
  (S)-3-Hydroxybutanoyl-CoA <=> Acetoacetyl-CoA. (S)-3-Hydroxybutanoyl-CoA + NAD+ <=> Acetoacetyl-CoA + NADH + H+ (R01975, EC 1.1.1.35). Catalysed by 3-hydroxyacyl-CoA dehydrogenase / enoyl-CoA hydratase / 3-hydroxybutyryl-CoA epimerase: PDM28_13970.
  N-Acetylornithine <=> N-Acetyl-L-glutamate 5-semialdehyde. N-Acetylornithine + 2-Oxoglutarate <=> N-Acetyl-L-glutamate 5-semialdehyde + L-Glutamate (R02283, EC 2.6.1.11). Catalysed by acetylornithine/N-succinyldiaminopimelate aminotransferase: PDM28_15405.
  Prunasin <=> Mandelonitrile. Prunasin + H2O <=> Mandelonitrile + D-Glucose (R02558, EC 3.2.1.21). Catalysed by beta-glucosidase: PDM28_10025, PDM28_17280.
  Prunasin <=> Amygdalin. Prunasin + D-Glucose <=> Amygdalin + H2O (R02985, EC 3.2.1.21). Catalysed by beta-glucosidase: PDM28_10025, PDM28_17280.
  (S)-3-Hydroxybutanoyl-CoA <=> Crotonoyl-CoA. (S)-3-Hydroxybutanoyl-CoA <=> Crotonoyl-CoA + H2O (R03026, EC 4.2.1.17). Catalysed by 3-hydroxyacyl-CoA dehydrogenase / enoyl-CoA hydratase / 3-hydroxybutyryl-CoA epimerase: PDM28_13970.
  5-Phosphoribosylamine <=> 5'-Phosphoribosylglycinamide. ATP + 5-Phosphoribosylamine + Glycine <=> ADP + Orthophosphate + 5'-Phosphoribosylglycinamide (R04144, EC 6.3.4.13). Catalysed by phosphoribosylamine---glycine ligase: purD (PDM28_17210).
  5'-Phosphoribosylglycinamide <=> 5'-Phosphoribosyl-N-formylglycinamide. 10-Formyltetrahydrofolate + 5'-Phosphoribosylglycinamide <=> Tetrahydrofolate + 5'-Phosphoribosyl-N-formylglycinamide (R04325, EC 2.1.2.2). Catalysed by phosphoribosylglycinamide formyltransferase 1: purN (PDM28_05170).
  5'-Phosphoribosyl-N-formylglycinamide <=> 2-(Formamido)-N1-(5'-phosphoribosyl)acetamidine. ATP + 5'-Phosphoribosyl-N-formylglycinamide + L-Glutamine + H2O <=> ADP + Orthophosphate + 2-(Formamido)-N1-(5'-phosphoribosyl)acetamidine + L-Glutamate (R04463, EC 6.3.5.3). Catalysed by phosphoribosylformylglycinamidine synthase: purL (PDM28_03130).
  2-(Formamido)-N1-(5'-phosphoribosyl)acetamidine <=> Aminoimidazole ribotide. ATP + 2-(Formamido)-N1-(5'-phosphoribosyl)acetamidine <=> ADP + Orthophosphate + Aminoimidazole ribotide (R04208, EC 6.3.3.1). Catalysed by phosphoribosylformylglycinamidine cyclo-ligase: purM (PDM28_05175).
  5-Carboxyamino-1-(5-phospho-D-ribosyl)imidazole <=> 1-(5-Phospho-D-ribosyl)-5-amino-4-imidazolecarboxylate (R07405, EC 5.4.99.18). Catalysed by 5-(carboxyamino)imidazole ribonucleotide mutase: purE (PDM28_06935).
  1-(5'-Phosphoribosyl)-5-amino-4-(N-succinocarboxamide)-imidazole <=> 1-(5'-Phosphoribosyl)-5-amino-4-imidazolecarboxamide. 1-(5'-Phosphoribosyl)-5-amino-4-(N-succinocarboxamide)-imidazole <=> Fumarate + 1-(5'-Phosphoribosyl)-5-amino-4-imidazolecarboxamide (R04559, EC 4.3.2.2). Catalysed by adenylosuccinate lyase: purB (PDM28_12115).
  1-(5'-Phosphoribosyl)-5-amino-4-imidazolecarboxamide <=> 1-(5'-Phosphoribosyl)-5-formamido-4-imidazolecarboxamide. 10-Formyltetrahydrofolate + 1-(5'-Phosphoribosyl)-5-amino-4-imidazolecarboxamide <=> Tetrahydrofolate + 1-(5'-Phosphoribosyl)-5-formamido-4-imidazolecarboxamide (R04560, EC 2.1.2.3). Catalysed by phosphoribosylaminoimidazolecarboxamide formyltransferase / IMP cyclohydrolase: purH.
  5'-Phosphoribosylglycinamide <=> 5'-Phosphoribosyl-N-formylglycinamide. Formate + ATP + 5'-Phosphoribosylglycinamide <=> ADP + Orthophosphate + 5'-Phosphoribosyl-N-formylglycinamide (R06974, EC 6.3.1.21). Catalysed by phosphoribosylglycinamide formyltransferase 2: purT (PDM28_05780).
  (2S,3S)-3-Hydroxy-2-methylbutanoyl-CoA <=> 2-Methylacetoacetyl-CoA. (2S,3S)-3-Hydroxy-2-methylbutanoyl-CoA + NAD+ <=> 2-Methylacetoacetyl-CoA + NADH + H+ (R04203, EC 1.1.1.35). Catalysed by 3-hydroxyacyl-CoA dehydrogenase / enoyl-CoA hydratase / 3-hydroxybutyryl-CoA epimerase: PDM28_13970.
  (2S,3S)-3-Hydroxy-2-methylbutanoyl-CoA <=> 2-Methylbut-2-enoyl-CoA. (2S,3S)-3-Hydroxy-2-methylbutanoyl-CoA <=> 2-Methylbut-2-enoyl-CoA + H2O (R04204, EC 4.2.1.17). Catalysed by 3-hydroxyacyl-CoA dehydrogenase / enoyl-CoA hydratase / 3-hydroxybutyryl-CoA epimerase: PDM28_13970.
  2-Octaprenyl-6-methoxy-1,4-benzoquinone <=> 2-Octaprenyl-3-methyl-6-methoxy-1,4-benzoquinone. 2-Octaprenyl-6-methoxy-1,4-benzoquinone + S-Adenosyl-L-methionine <=> 2-Octaprenyl-3-methyl-6-methoxy-1,4-benzoquinone + S-Adenosyl-L-homocysteine (R04990). Catalysed by demethylmenaquinone methyltransferase / 2-methoxy-6-polyprenyl-1,4-benzoquinol methylase: ubiE.
  2-Octaprenyl-3-methyl-5-hydroxy-6-methoxy-1,4-benzoquinone <=> Ubiquinone-8. 2-Octaprenyl-3-methyl-5-hydroxy-6-methoxy-1,4-benzoquinone + S-Adenosyl-L-methionine <=> Ubiquinone-8 + S-Adenosyl-L-homocysteine (R05614, EC 2.1.1.64). Catalysed by 2-polyprenyl-6-hydroxyphenyl methylase / 3-demethylubiquinone-9 3-methyltransferase: ubiG.
  UDP-glucose <=> D-Glucose 1-phosphate. UTP + D-Glucose 1-phosphate <=> Diphosphate + UDP-glucose (R00289, EC 2.7.7.9). Catalysed by UTP--glucose-1-phosphate uridylyltransferase: galU (PDM28_08045).
  UDP-glucose <=> alpha,alpha'-Trehalose 6-phosphate. UDP-glucose + alpha-D-Glucose 6-phosphate <=> UDP + alpha,alpha'-Trehalose 6-phosphate (R02737, EC 2.4.1.15). Catalysed by trehalose 6-phosphate synthase: otsA (PDM28_14795).
  alpha,alpha'-Trehalose 6-phosphate <=> alpha,alpha-Trehalose. alpha,alpha'-Trehalose 6-phosphate + H2O <=> alpha,alpha-Trehalose + Orthophosphate (R02778, EC 3.1.3.12). Catalysed by trehalose 6-phosphate phosphatase: otsB (PDM28_14785).
  (S)-3-Methyl-2-oxopentanoic acid + Enzyme N6-(lipoyl)lysine <=> [Dihydrolipoyllysine-residue (2-methylpropanoyl)transferase] S-(2-methylbutanoyl)dihydrolipoyllysine + CO2 (R04225, EC 1.2.4.4). Catalysed by 2-oxoisovalerate dehydrogenase E1 component subunit alpha: pdhA (PDM28_17660).
  Enzyme N6-(dihydrolipoyl)lysine + NAD+ <=> Enzyme N6-(lipoyl)lysine + NADH + H+ (R07618, EC 1.8.1.4). Catalysed by dihydrolipoyl dehydrogenase: lpdA.

Name of this pathway: Biosynthesis of secondary metabolites - Stenotrophomonas aracearum
KEGG pathway sarc01110

## Modules complete in this genome
  Valine/isoleucine biosynthesis, pyruvate => valine / 2-oxobutanoate => isoleucine (M00019)
  Shikimate pathway, phosphoenolpyruvate + erythrose-4P => chorismate (M00022)
  Tryptophan biosynthesis, chorismate => tryptophan (M00023)
  Phenylalanine biosynthesis, chorismate => phenylpyruvate => phenylalanine (M00024)
  Riboflavin biosynthesis, plants and bacteria, GTP => riboflavin/FMN/FAD (M00125)
  Histidine biosynthesis, PRPP => histidine (M00026)
  Glyoxylate cycle (M00012)
  Pantothenate biosynthesis, valine/L-aspartate => pantothenate (M00119)
  Heme biosynthesis, plants and bacteria, glutamate => heme (M00121)
  Leucine biosynthesis, 2-oxoisovalerate => 2-oxoisocaproate (M00432)
  dTDP-L-Rha biosynthesis, Glc-1P => dTDP-L-Rha (M00793)
